Reactions with no subsystem in Acinetobacter baumannii strain 405416.6
Subsystem of iCN718 strain model 405416.6, a genome-scale metabolic model of Acinetobacter baumannii strain 405416.6. It holds 67 reactions and 29 genes.

1. Mannose 1 phosphate guanylyltransferase, EC 2.7.7.13
   GTP C10H12N5O14P3 + H+ + D-Mannose 1-phosphate <=> GDP-D-mannose + Diphosphate  (cytosol)

2. EXOPOLYS
   2.794 DTDP-L-rhamnose + 0.265 GDP-D-mannose + 2.117 D-Glucose => 2.794 DTDP C10H13N2O11P2 + 0.265 UDP C9H11N2O12P2  (cytosol)

3. UMP kinase, EC 2.7.4.14, 2.7.4.22, 2.7.4.4
   ATP C10H12N5O13P3 + UMP C9H11N2O9P <=> ADP C10H12N5O10P2 + UDP C9H11N2O12P2  (cytosol)
   Genes: ABAYE2062 or ABAYE1577

4. Hydroxypyruvate isomerase, EC 5.3.1.22
   Hydroxypyruvate <=> 2-Hydroxy-3-oxopropanoate  (cytosol)
   Genes: ABAYE3188

5. L-aspartate oxidase, EC 1.4.3.16, 1.4.3.2
   L-Aspartate + H2O + O2 => Hydrogen peroxide + Ammonium + Oxaloacetate  (cytosol)
   Genes: ABAYE0935

6. Coproporphyrinogen oxidase (O2 required), EC 1.3.3.3
   Coproporphyrinogen III + 2 H+ + O2 => 2 CO2 + 2 H2O + Protoporphyrinogen IX  (cytosol)
   Genes: ABAYE0378

7. Acetate transporter
   Acetate [extracellular space] => Acetate [cytosol]

8. Inorganic phosphate exchange, diffusion
   Phosphate [cytosol] => Phosphate [extracellular space]
   Genes: ABAYE2820

9. 2-dehydro-3-deoxy-phosphogluconate aldolase, EC 4.1.3.16, 4.1.3.42
   4 Hydroxy 2 oxoglutarate C5H4O6 <=> Glyoxylate + Pyruvate  (cytosol)
   Genes: ABAYE3280

10. Glycolate dehydrogenase (NAD), EC 1.1.1.26, 1.1.1.29, 1.1.1.79
   Glyoxylate + H+ + NADH <=> Glycolate C2H3O3 + NAD+  (cytosol)

11. Glycolate dehydrogenase (NADP), EC 1.1.1.79
   Glyoxylate + H+ + NADPH <=> Glycolate C2H3O3 + NADP+  (cytosol)

12. Methylisocitrate lyase, EC 4.1.3.30
   Methylisocitrate <=> Pyruvate + Succinate  (cytosol)
   Genes: ABAYE3793

13. Acetolactate synthase (step 2)
   2-(alpha-Hydroxyethyl)thiamine diphosphate + Pyruvate => (S)-2-Acetolactate + Thiamine diphosphate  (cytosol)
   Genes: (ABAYE2836 or ABAYE3239 or ABAYE3240) or ABAYE1030 or ABAYE0157 or (ABAYE1947 and ABAYE1948)

14. PDC
   2-(alpha-Hydroxyethyl)thiamine diphosphate <=> Acetaldehyde + Thiamine diphosphate  (cytosol)
   Genes: ABAYE1030

15. GGTP1
   5-l-glutamyl-peptide + Taurine C2H7NO3S => 5-l-glutamyl-taurine + Peptide  (cytosol)
   Genes: ABAYE2905

16. GGTP2
   5-l-glutamyl-peptide + Se-methylselenocysteine => Gamma-gamma-se-methylselenocysteine + Peptide  (cytosol)
   Genes: ABAYE2905

17. (3R)-3-Hydroxybutanoyl-CoA hydro-lyase, EC 4.2.1.55
   (R)-3-Hydroxybutyryl-CoA <=> Crotonoyl-CoA + H2O  (cytosol)
   Genes: ABAYE2836 or ABAYE3239 or ABAYE3240

18. Valine transaminase, EC 2.6.1.42, 2.6.1.6
   2-Oxoglutarate + L-Valine <=> 3-Methyl-2-oxobutanoate + L-Glutamate  (cytosol)
   Genes: ABAYE0483

19. PROTEIN
   0.488 L-Alanine + 0.281 L-Arginine + 0.229 L-Asparagine + 0.229 L-Aspartate + 40 ATP C10H12N5O13P3 + 0.087 L-Cysteine + 0.25 L-Glutamine + 0.25 L-Glutamate + 0.582 Glycine + 0.09 L-Histidine + 0.276 L-Isoleucine + 0.428 L-Leucine + 0.326 L-Lysine + 0.146 L-Methionine + 0.176 L-Phenylalanine + 0.21 L-Proline + 0.205 L-Serine + 0.241 L-Threonine + 0.054 L-Tryptophan + 0.131 L-Tyrosine + 0.402 L-Valine => 40 ADP C10H12N5O10P2 + 40 Phosphate + protein  (cytosol)

20. MTAM_1
   5-Formyltetrahydrofolate + 2 H+ <=> H2O + 5,10-Methenyltetrahydrofolate  (cytosol)

21. Sodium transport (uniport)
   Sodium [extracellular space] <=> Sodium [cytosol]

22. O2 transport  diffusion
   O2 [extracellular space] <=> O2 [cytosol]

23. Undecaprenyl diphosphate synthase, EC 2.5.1, 2.5.1.31, 2.5.1.
   Farnesyl diphosphate + 8 Isopentenyl diphosphate => 8 Diphosphate + Undecaprenyl diphosphate  (cytosol)

24. 4-(cytidine 5'-diphospho)-2-C-methyl-D-erythritol kinase, EC 2.7.1.148
   4-(cytidine 5'-diphospho)-2-C-methyl-D-erythritol + ATP C10H12N5O13P3 => 2-phospho-4-(cytidine 5'-diphospho)-2-C-methyl-D-erythritol + ADP C10H12N5O10P2 + H+  (cytosol)

25. Isopentenyl-diphosphate D-isomerase, EC 5.3.3.2
   Isopentenyl diphosphate => Dimethylallyl diphosphate  (cytosol)

26. 1-hydroxy-2-methyl-2-(E)-butenyl 4-diphosphate reductase (dmpp), EC 1.17.1.2
   1-hydroxy-2-methyl-2-(E)-butenyl 4-diphosphate + H+ + NADH => Dimethylallyl diphosphate + H2O + NAD+  (cytosol)

27. ATP synthase (four protons for one ATP), EC 3.6.3.14
   ADP C10H12N5O10P2 [cytosol] + 4 H+ [extracellular space] + Phosphate [cytosol] <=> ATP C10H12N5O13P3 [cytosol] + H2O [cytosol] + 3 H+ [cytosol]

28. PYR5CD2
   1-Pyrroline-5-carboxylate + 2 H2O + NADP+ => L-Glutamate + H+ + NADH  (cytosol)

29. L arabinoase extracellular transport
   L-Arabinose [extracellular space] => L-Arabinose [cytosol]

30. D-galactose transport via ABC system, EC 3.6.3.17
   ATP C10H12N5O13P3 [cytosol] + D-Galactose [extracellular space] + H2O [cytosol] => ADP C10H12N5O10P2 [cytosol] + D-Galactose [cytosol] + H+ [cytosol] + Phosphate [cytosol]

31. Mannose transport via ABC transporter
   ATP C10H12N5O13P3 [cytosol] + H2O [cytosol] + D-Mannose [extracellular space] => ADP C10H12N5O10P2 [cytosol] + H+ [cytosol] + D-Mannose [cytosol] + Phosphate [cytosol]

32. Glycerol transport via channel
   Glycerol [cytosol] => Glycerol [extracellular space]

33. D xylose reversible transport
   D-Xylose [extracellular space] => D-Xylose [cytosol]

34. D-ribose transport via ABC system, EC 3.6.3.17
   ATP C10H12N5O13P3 [cytosol] + H2O [cytosol] + D-Ribose [extracellular space] => ADP C10H12N5O10P2 [cytosol] + H+ [cytosol] + Phosphate [cytosol] + D-Ribose [cytosol]

35. L-rhamnose transport (ATP-dependent)
   ATP C10H12N5O13P3 [cytosol] + H2O [cytosol] + L-Rhamnose [extracellular space] => ADP C10H12N5O10P2 [cytosol] + H+ [cytosol] + Phosphate [cytosol] + L-Rhamnose [cytosol]

36. D-aspartate transport, extracellular
   D-Aspartate [cytosol] => D-Aspartate [extracellular space]

37. Maltotriose transport via ABC system, EC 3.6.3
   ATP C10H12N5O13P3 [cytosol] + H2O [cytosol] + Maltotriose C18H32O16 [extracellular space] => ADP C10H12N5O10P2 [cytosol] + H+ [cytosol] + Maltotriose C18H32O16 [cytosol] + Phosphate [cytosol]

38. Inositol transport in via ABC transport
   ATP C10H12N5O13P3 [cytosol] + H2O [cytosol] + Myo-Inositol [extracellular space] => ADP C10H12N5O10P2 [cytosol] + H+ [cytosol] + Myo-Inositol [cytosol] + Phosphate [cytosol]

39. Propionate transport inout via proton symport
   H+ [extracellular space] + Propionate (n-C3:0) [extracellular space] => H+ [cytosol] + Propionate (n-C3:0) [cytosol]

40. D malate transport in via proton symport
   H+ [extracellular space] + D-Malate [extracellular space] => H+ [cytosol] + D-Malate [cytosol]

41. Pyruvate transport in via proton symport
   H+ [extracellular space] + Pyruvate [extracellular space] => H+ [cytosol] + Pyruvate [cytosol]

42. LACLt2
   L-Lactate [extracellular space] <=> L-Lactate [cytosol]
   Genes: ABAYE3799

43. 2-Oxobutanoate transport (transport mechanism unknown - evidence from biolog data)
   2-Oxobutanoate [extracellular space] <=> 2-Oxobutanoate [cytosol]

44. 2-Oxobutanoate formate lyase, EC 2.3.1, 2.3.1.54
   2-Oxobutanoate + CoA => Formate + Propanoyl-CoA  (cytosol)

45. GAR transformylase-T, EC 2.1.2, 2.1.2.-
   ATP C10H12N5O13P3 + Formate + N1-(5-Phospho-D-ribosyl)glycinamide => ADP C10H12N5O10P2 + N2-Formyl-N1-(5-phospho-D-ribosyl)glycinamide + H+ + Phosphate  (cytosol)
   Genes: ABAYE2179

46. FGFT
   N2-Formyl-N1-(5-phospho-D-ribosyl)glycinamide + 3 H+ + 5,6,7,8-Tetrahydrofolate => N1-(5-Phospho-D-ribosyl)glycinamide + H2O + 5,10-Methenyltetrahydrofolate  (cytosol)
   Genes: ABAYE0888 or ABAYE2179

47. Purine-nucleoside phosphorylase (Adenosine), EC 2.4.2.1
   Adenosine + Phosphate <=> Adenine + Alpha-D-Ribose 1-phosphate  (cytosol)
   Genes: ABAYE0062

48. Glycine oxidase, EC 1.4.3.19, 1.4.3.3
   Glycine + H2O + O2 => Glyoxylate + Hydrogen peroxide + Ammonium  (cytosol)
   Genes: ABAYE2910

49. HPOXR
   2 Hydrogen peroxide => 2 H2O + 2 O2  (cytosol)

50. Methyl cis aconitase
   2-Methylcitrate => Methylisocitrate  (cytosol)

51. 3-oxopropionyl-CoA:NAD+ oxidoreductase
   H+ + Malonyl CoA C24H33N7O19P3S + NADPH => 3-oxopropionyl-CoA + H2O + NADP+  (cytosol)

52. 3-hydroxypropionyl-CoA:NADP+ oxidoreductase, EC 1.1.1.-
   3-oxopropionyl-CoA + H+ + NADPH => 3-Hydroxypropionyl-CoA + NADP+  (cytosol)

53. Citrate lyase, EC 4.1.3.6
   Citrate => Acetate + Oxaloacetate  (cytosol)

54. GLCD
   D-Glucose + NADP+ => D-Gluconate + NADPH  (cytosol)
   Genes: ABAYE0351

55. ARApts
   Phosphoenolpyruvate [cytosol] + D-Xylose [extracellular space] => Pyruvate [cytosol] + D-Xylulose 5-phosphate [cytosol]

56. XYLpts
   D-Xylose [extracellular space] => D-Xylulose 5-phosphate [cytosol]

57. Nitrite transport, extracellular
   Nitrite [extracellular space] => Nitrite [cytosol]
   Genes: ABAYE1150 or ABAYE1725 or ABAYE1768 or ABAYE1785

58. DNA
   4.4 ATP C10H12N5O13P3 + 0.987 DATP C10H12N5O12P3 + 0.631 DCTP C9H12N3O13P3 + 0.631 DGTP C10H12N5O13P3 + 0.987 DTTP C10H13N2O14P3 => 4.4 ADP C10H12N5O10P2 + 4.4 Phosphate + 3.237 Diphosphate  (cytosol)

59. Dna sink transport reaction
   =>

60. RNA
   2.045 ATP C10H12N5O13P3 + 0.686 CTP C9H12N3O14P3 + 0.92 GTP C10H12N5O14P3 + 0.689 UTP C9H11N2O15P3 => 1.25 ADP C10H12N5O10P2 + 1.25 Phosphate + 3.091 Diphosphate + RNA c  (cytosol)

61. CAV
   0.163 CoA + 0.159 FAD + 0.274 FMN C17H19N4O9P + 0.405 Menaquinone 8 + 0.188 NAD+ + 0.168 NADP+ + 0.739 Pyridoxine + 0.281 5,6,7,8-Tetrahydrofolate => Cav c  (cytosol)

62. PHOSPHOLIPID
   0.12 2-Acyl-sn-glycero-3-phosphoethanolamine (n-C16:0) + 0.168 Cardiolipin (tetrahexadecanoyl, n-C16:0) + 0.548 Phosphatidylethanolamine (dihexadecanoyl, n-C16:0) + 0.302 Phosphatidylglycerol (dihexadecanoyl, n-C16:0) => Phospholipid c  (cytosol)

63. LIPIDS
   0.157 Beta hydroxy dodecanoic acid + 0.058 Decanoyl acyl carrier protein + 0.185 Dodecanoyl-ACP + 0.067 Heptadecanoyl-ACP + 0.06 Heptadecenoyl-ACP + 1.082 Hexanoyl acyl carrier protein + 0.74 Hexadecenoyl-ACP + 0.032 Octanoyl acyl carrier protein + 1.443 Octadecenoyl-ACP + 0.012 Pentadecanoyl-ACP + 0.013 Tetradecanoyl-ACP => 3.692 Acyl carrier protein + Lipids c  (cytosol)

64. LPS_1
   0.079 Beta hydroxy dodecanoic acid + 0.071 Beta hydroxy tetradecanoic acid + 0.037 Dodecanoyl-ACP + 0.018 DTDP-L-rhamnose + 0.821 D-Glucose + 0.014 Hexanoyl acyl carrier protein + 0.182 3-Deoxy-D-manno-2-octulosonate + 0.009 Octanoyl acyl carrier protein + 0.008 Octadecenoyl-ACP + 0.255 UDP N acetyl D galactosamine C17H25N3O17P2 + 0.365 UDP-N-acetyl-D-glucosamine + 0.656 UDPgalactose => 0.068 Acyl carrier protein + 0.068 DTDP C10H13N2O11P2 + Lps c + 1.276 UDP C9H11N2O12P2  (cytosol)

65. 5-methyltetrahydropteroyltriglutamate methyltransferase
   S-Adenosyl-L-homocysteine + H+ + 5 Methyltetrahydropteroyltri L glutamate C25H36N8O12 => S-Adenosyl-L-methionine + Tetrahydropteroyltri L glutamate C24H34N8O12  (cytosol)

66. ABAH
   2-Octaprenyl-3-methyl-6-methoxy- 1,4-benzoquinol + S-Adenosyl-L-methionine <=> S-Adenosyl-L-homocysteine + H+ + Ubiquinone-8  (cytosol)
   Genes: ABAYE3834

67. Homocysteine S-methyltransferase, EC 2.1.1, 2.1.1.10
   S-Adenosyl-L-methionine + L-Homocysteine => S-Adenosyl-L-homocysteine + H+ + L-Methionine  (cytosol)
   Genes: ABAYE2871

Genes: ABAYE3188, ABAYE3793, ABAYE2062, ABAYE1577, ABAYE0935, ABAYE0378, ABAYE2820, ABAYE3280, ABAYE2905, ABAYE1030, ABAYE2836, ABAYE3239, ABAYE3240, ABAYE0483, ABAYE0888, ABAYE2179, ABAYE0157, ABAYE1947, ABAYE1948, ABAYE3799, ABAYE0062, ABAYE3834, ABAYE2871, ABAYE2910, ABAYE0351, ABAYE1150, ABAYE1725, ABAYE1768, ABAYE1785